Organism: Weissella cibaria
Category: Metabolite Pathway / Metabolic
Propagated by homology from SMP0653520

Summary
The metabolism of 1-Acyl-sn-glycero-3-phosphoethanolamine compounds represents a tightly coordinated sequence of biosynthetic and degradative processes that connect lipid metabolism with central carbon pathways such as glycolysis. The pathway typically begins with the formation of glycerol 3-phosphate, generated through the NADPH-dependent reduction of dihydroxyacetone phosphate (DHAP) by glycerol-3-phosphate dehydrogenase, linking the lipid pathway to glycolytic intermediates. This glycerol 3-phosphate then serves as a foundational scaffold for phospholipid biosynthesis. In the first acylation step, glycerol-3-phosphate acyltransferase transfers an acyl group from a corresponding acyl-CoA (such as lauroyl-, myristoyl-, or palmitoyl-CoA) to the sn-1 position, producing a lysophosphatidic acid (LysoPA) species. A second acyl chain, typically unsaturated, is added at the sn-2 position by 1-acylglycerol-3-phosphate O-acyltransferase, forming a fully acylated phosphatidic acid (PA). This PA is then activated by CDP-diglyceride synthetase using cytidine triphosphate (CTP) to yield CDP-diacylglycerol (CDP-DG), a key intermediate in the biosynthesis of phospholipids. Through the action of phosphatidylserine synthase, L-serine is incorporated to form phosphatidylserine (PS), which is subsequently decarboxylated by phosphatidylserine decarboxylase to produce phosphatidylethanolamine (PE). This PE can then undergo N-acylation of its ethanolamine headgroup, catalyzed by phospholipase A1, which transfers an additional acyl group (often saturated) from an acyl-CoA to form 1-Acyl-sn-glycero-3-phosphoethanolamine (N-acyl-PE). At this point, the N-acyl-PE molecule may function as a membrane-associated signaling or structural lipid. However, it can also be routed back into central metabolism. Glycerophosphoryl diester phosphodiesterase hydrolyzes the compound to yield 1-acyl-sn-glycerol 3-phosphate, ethanolamine, and a proton. The liberated ethanolamine is further catabolized by ethanolamine ammonia-lyase, which converts it into acetaldehyde and ammonia. Acetaldehyde is then oxidized by acetaldehyde dehydrogenase in the presence of NAD⁺ and Coenzyme A to form acetyl-CoA, a core metabolic intermediate that feeds directly into the TCA cycle or glycolysis via the acetyl-CoA.

Pathway: 2-Acyl-sn-glycero-3-phosphoethanolamine (N-C18:0) metabolism (SMP0700779)